A KEGG organism pathway
Organism: Enterobacteriaceae bacterium bta3-1 (Prokaryotes > Bacteria > Enterobacteria > unclassified Enterobacteriaceae)
The steps and any description are KEGG's general ones. This genome's genes are matched to them by orthology.
Only part of this genome's gene assignments is listed here.

## Reactions
* Acetyl-CoA <=> Acetoacetyl-CoA. 2 Acetyl-CoA <=> CoA + Acetoacetyl-CoA (R00238, EC 2.3.1.9). Catalysed by acetyl-CoA C-acetyltransferase: F652_2869.
* 4-Aminobutanoate <=> Succinate semialdehyde. 4-Aminobutanoate + 2-Oxoglutarate <=> Succinate semialdehyde + L-Glutamate (R01648, EC 2.6.1.19). Catalysed by 4-aminobutyrate aminotransferase / (S)-3-amino-2-methylpropionate transaminase / 5-aminovalerate transaminase: F652_2679.
* Acetoacetyl-CoA <=> Acetoacetate. Acetoacetyl-CoA + Acetate <=> Acetoacetate + Acetyl-CoA (R01359, EC 2.8.3.8). Catalysed by acetate CoA/acetoacetate CoA-transferase alpha subunit: F652_2872; acetate CoA/acetoacetate CoA-transferase beta subunit: F652_2871.
* Succinate <=> Fumarate. Quinone + Succinate <=> Hydroquinone + Fumarate (R02164, EC 1.3.5.1). Catalysed by succinate dehydrogenase flavoprotein subunit: F652_385; succinate dehydrogenase iron-sulfur subunit: F652_386; succinate dehydrogenase cytochrome b subunit: F652_383; succinate dehydrogenase membrane anchor subunit: F652_384; succinate dehydrogenase flavoprotein subunit: F652_3853; succinate dehydrogenase iron-sulfur subunit: F652_3852; succinate dehydrogenase subunit C: F652_3851; succinate dehydrogenase subunit D: F652_3850.
* Pyruvate => Acetyl-CoA. Acetyl-CoA + Formate <=> CoA + Pyruvate (R00212, EC 2.3.1.54). Catalysed by formate C-acetyltransferase: F652_3200, F652_690.
* Pyruvate => (S)-2-Acetolactate. (S)-2-Acetolactate + CO2 <=> 2 Pyruvate (R00226, EC 2.2.1.6). Catalysed by acetolactate synthase I/II/III large subunit: F652_2589, F652_4150; acetolactate synthase I/III small subunit: F652_2588; acetolactate synthase II small subunit: F652_3537.
* (S)-2-Acetolactate => (R)-Acetoin. (S)-2-Acetolactate <=> (R)-Acetoin + CO2 (R02948, EC 4.1.1.5). Catalysed by acetolactate decarboxylase: F652_4149.
* Pyruvate => Acetyl-CoA. 2 Reduced ferredoxin + Acetyl-CoA + CO2 + 2 H+ <=> 2 Oxidized ferredoxin + Pyruvate + CoA (R01196, EC 1.2.7.1). Catalysed by pyruvate-ferredoxin/flavodoxin oxidoreductase: F652_1237.
* Butanal => Butanoyl-CoA. Butanal + CoA + NAD+ <=> Butanoyl-CoA + NADH + H+ (R01172, EC 1.2.1.10). Catalysed by acetaldehyde dehydrogenase / alcohol dehydrogenase: F652_1554.
* Butanoyl-CoA <=> Butanoic acid. Butanoyl-CoA + Acetate <=> Butanoic acid + Acetyl-CoA (R01179, EC 2.8.3.8). Catalysed by acetate CoA/acetoacetate CoA-transferase alpha subunit: F652_2872; acetate CoA/acetoacetate CoA-transferase beta subunit: F652_2871.
* Crotonoyl-CoA <=> (S)-3-Hydroxybutanoyl-CoA. (S)-3-Hydroxybutanoyl-CoA <=> Crotonoyl-CoA + H2O (R03026, EC 4.2.1.17). Catalysed by enoyl-CoA hydratase: paaA (F652_223); 3-hydroxyacyl-CoA dehydrogenase / enoyl-CoA hydratase / 3-hydroxybutyryl-CoA epimerase: F652_1991; 3-hydroxyacyl-CoA dehydrogenase / enoyl-CoA hydratase / 3-hydroxybutyryl-CoA epimerase / enoyl-CoA isomerase: F652_3630.
* (S)-3-Hydroxybutanoyl-CoA <=> Acetoacetyl-CoA. (S)-3-Hydroxybutanoyl-CoA + NAD+ <=> Acetoacetyl-CoA + NADH + H+ (R01975, EC 1.1.1.35). Catalysed by 3-hydroxyacyl-CoA dehydrogenase / enoyl-CoA hydratase / 3-hydroxybutyryl-CoA epimerase: F652_1991; 3-hydroxyacyl-CoA dehydrogenase / enoyl-CoA hydratase / 3-hydroxybutyryl-CoA epimerase / enoyl-CoA isomerase: F652_3630.
* (S)-3-Hydroxybutanoyl-CoA <=> Acetoacetyl-CoA. (S)-3-Hydroxybutanoyl-CoA + NADP+ <=> Acetoacetyl-CoA + NADPH + H+ (R01976, EC 1.1.1.157). Catalysed by 3-hydroxybutyryl-CoA dehydrogenase: paaC (F652_221).
* (S)-3-Hydroxybutanoyl-CoA <=> (R)-3-Hydroxybutanoyl-CoA (R03276, EC 5.1.2.3). Catalysed by 3-hydroxyacyl-CoA dehydrogenase / enoyl-CoA hydratase / 3-hydroxybutyryl-CoA epimerase: F652_1991; 3-hydroxyacyl-CoA dehydrogenase / enoyl-CoA hydratase / 3-hydroxybutyryl-CoA epimerase / enoyl-CoA isomerase: F652_3630.
* 4-Hydroxybutanoic acid <=> Succinate semialdehyde. 4-Hydroxybutanoic acid + NAD+ <=> Succinate semialdehyde + NADH + H+ (R01644, EC 1.1.1.61). Catalysed by 4-hydroxybutyrate dehydrogenase / sulfolactaldehyde 3-reductase: yihU (F652_3768).

This pathway is Butanoate metabolism - Enterobacteriaceae bacterium bta3-1.
KEGG pathway ebb00650
Class: Metabolism > Carbohydrate metabolism
